Results_151012_ethanol_0.25_iMM904_NADcorrected_1127_FTHFLm_YPEtoh (tlawrence3/Tasmanian-Devil): Riboflavin metabolism
Organism: Saccharomyces cerevisiae S288C
4 reactions and 5 genes.
The model file names no subsystems; reactions are grouped by the subsystem or pathway that their identifiers have in BiGG, VMH, KEGG or MetaCyc, so a group may be only a fragment of its pathway.

1. Acid phosphatase  extracellular  secreted, EC 3.1.3.102, 3.1.3.2
   FMN + H2O → Phosphate + Riboflavin  (extracellular space)
   Genes: PHO5 or PHO11

2. GTP cyclohydrolase II
   GTP + 3 H2O → 2 5 Diamino 6 hydroxy 4 5 phosphoribosylamino pyrimidine + Formate + 2 H + Diphosphate  (cytosol)
   Genes: RIB1

3. 2 5 diamino 6 ribosylamino 4 3H  pyrimidinone 5  phosphate reductase  nadph
   2 5 Diamino 6 hydroxy 4 5 phosphoribosylamino pyrimidine + H + Nicotinamide adenine dinucleotide phosphate reduced → 2 5 diamino 6 ribitylamino 4 3H pyrimidinone 5 phosphate + NADP+  (cytosol)
   Genes: RIB7

4. 2 5 diamino 6 ribitylamino 4 3H  pyrimidinone 5  phosphate deaminase
   2 5 diamino 6 ribitylamino 4 3H pyrimidinone 5 phosphate + H2O + H → 5 Amino 6 5 phosphoribitylamino uracil + Ammonium  (cytosol)
   Genes: RIB2

Genes: PHO5, PHO11, RIB7, RIB2, RIB1